One subsystem of EMBL GEMs Achromobacter xylosoxidans NCTC10807, a genome-scale metabolic model of Achromobacter xylosoxidans NCTC10807: 5 reactions and 4 genes.
The model file names no subsystems; reactions are grouped by the subsystem or pathway that their identifiers have in BiGG, VMH, KEGG or MetaCyc, so a group may be only a fragment of its pathway.

1. Acyl Carrier Protein Synthase, EC 3.6.1.-
   CoA + H2O -> 2 H+ + Pantetheine 4'-phosphate + Adenosine 3',5'-bisphosphate  (cytosol)
   Genes: WP_006388293.1

2. Hydroxymethylpyrimidine kinase (CTP)
   4-Amino-5-hydroxymethyl-2-methylpyrimidine + CTP -> 4-Amino-2-methyl-5-phosphomethylpyrimidine + CDP + H+  (cytosol)
   Genes: WP_024067664.1 or WP_024067665.1

3. Hydroxymethylpyrimidine kinase (UTP)
   4-Amino-5-hydroxymethyl-2-methylpyrimidine + UTP -> 4-Amino-2-methyl-5-phosphomethylpyrimidine + H+ + UDP  (cytosol)
   Genes: WP_024067664.1 or WP_024067665.1

4. Hydroxymethylpyrimidine kinase (GTP)
   4-Amino-5-hydroxymethyl-2-methylpyrimidine + GTP -> 4-Amino-2-methyl-5-phosphomethylpyrimidine + GDP + H+  (cytosol)
   Genes: WP_024067664.1 or WP_024067665.1

5. Phosphopantothenate-cysteine ligase, EC 6.3.2.5
   D-4'-Phosphopantothenate + CTP + L-Cysteine -> N-((R)-4-Phosphopantothenoyl)-L-cysteine + CDP + H+ + Phosphate  (cytosol)
   Genes: WP_020928415.1

Genes: WP_006388293.1, WP_024067664.1, WP_024067665.1, WP_020928415.1

Subsystem: Vitamins and Cofactor Biosynthesis